One subsystem of blankName (saracardoso/Metabolic_Models), a genome-scale metabolic model of Homo sapiens: 30 reactions and 32 genes.

reaction | equation | compartment | EC | gene rule | PMID
MAR08545 | arachidonate + O2 → 12(R)-HPETE | cytosol | 1.13.11.- | ALOX12B | -
MAR08546 | (13E)-11alpha-hydroxy-9,15-dioxoprost-13-enoate + H+ + NADPH ⇌ NADP+ + prostaglandin E1 | cytosol | - | DHRS4 or CBR1 or CBR3 | -
MAR08547 | H2O + leukotriene C4 → glycine + leukotriene F4 | cytosol | - | - | - Closed in the default model.
MAR08552 | H2O + LTD4 ⇌ glycine + leukotriene E4 | cytosol | - | - | -
MAR08549 | H2O + leukotriene F4 ⇌ glutamate + leukotriene E4 | cytosol | - | - | -
MAR08550 | GSH + leukotriene A4 → leukotriene C4 | endoplasmic reticulum | 4.4.1.20 | LTC4S | - Closed in the default model.
MAR08548 | H2O + leukotriene C4 → glutamate + LTD4 | endoplasmic reticulum | 2.3.2.2 | GGT5 or GGT1 or GGTLC2 or GGT7 or GGT2P or GGTLC1 or GGT6 | - Closed in the default model.
MAR08554 | arachidonate + H+ + NADPH + O2 → 12-hydroxy-arachidonate + H2O + NADP+ | endoplasmic reticulum | 1.14.14.1 | CYP2F1 | -
MAR08555 | arachidonate + H+ + NADPH + O2 → 18-hydroxy-arachidonate + H2O + NADP+ | endoplasmic reticulum | 1.14.14.1 | CYP4F8 | -
MAR08556 | arachidonate + H+ + NADPH + O2 → 10-HETE + H2O + NADP+ | endoplasmic reticulum | 1.14.14.1 | CYP4F12 | -
MAR08557 | arachidonate + H+ + NADPH + 2 O2 → H2O + NADP+ + prostaglandin H2 | cytosol | 1.14.99.1 | PTGS2 or PTGS1 | -
MAR08558 | arachidonate + H+ + NADPH + 2 O2 → H2O + NADP+ + prostaglandin H2 | endoplasmic reticulum | 1.14.99.1 | PTGS2 or PTGS1 | -
MAR08559 | prostaglandin D2 ⇌ prostaglandin H2 | endoplasmic reticulum | 5.3.99.2 | PTGDS or HPGDS | -
MAR08560 | prostaglandin E2 → prostaglandin H2 | endoplasmic reticulum | 5.3.99.3 | PTGES3 or PTGES2 or PTGES | - Closed in the default model.
MAR08561 | 20-OH-LTB4 + O2 → 20-COOH-LTB4 + H+ + H2O | endoplasmic reticulum | - | - | - Closed in the default model.
Cytochrome P450 Leukotriene B4 | 20-OH-LTB4 + NADPH + 1.5 O2 → 20-COOH-LTB4 + 2 H2O + NADP+ | endoplasmic reticulum | - | - | 11160764, 2172735, 3001504 Closed in the default model.
RE2078M | prostaglandin E2 → H2O + prostaglandin A2 | mitochondria | - | - | 10200320, 234423 Closed in the default model.
Long-Chain-Fatty-Acid- Coenzyme A Ligase | 6,7-dihydro-5-oxo-12-epi-LTB4 + ATP + CoA ⇌ 5-oxo-12(R)-hydroxy-eicosa-(8E,10E,14Z)-trienoyl-CoA + AMP + PPi | mitochondria | 6.2.1.3 | ACSL4 or ACSL3 or ACSL1 or ACSL6 or ACSL5 | 9784915
Long-Chain-Fatty-Acid- Coenzyme A Ligase | 6,7-dihydro-5-oxo-12-epi-LTB4 + ATP + CoA → 5-oxo-12(R)-hydroxy-eicosa-(8E,10E,14Z)-trienoyl-CoA + AMP + PPi | endoplasmic reticulum | 6.2.1.3 | ACSL4 or ACSL3 or SLC27A2 or ACSL1 or ACSL6 or ACSL5 | 9784915 Closed in the default model.
Long-Chain-Fatty-Acid- Coenzyme A Ligase | 6,7-dihydro-5-oxo-12-epi-LTB4 + ATP + CoA ⇌ 5-oxo-12(R)-hydroxy-eicosa-(8E,10E,14Z)-trienoyl-CoA + AMP + PPi | peroxisome | 6.2.1.3 | ACSL4 or ACSL3 or SLC27A2 or ACSL1 or ACSL6 or ACSL5 | 9784915
RE3421R | prostaglandin J2 → delta-12-prostaglandin J2 | endoplasmic reticulum | - | - | 11786541, 8521498 Closed in the default model.
Leukotriene-B4 20-Monooxygenase | 10,11-dihydro-12-epi-LTB4 + H+ + NADPH + O2 → 20-OH-10,11-dihydro-LTB4 + H2O + NADP+ | cytosol | 1.14.13.30 | - | 8244977, 9862787
Leukotriene-B4 20-Monooxygenase | H+ + NADPH + O2 + 10,11-dihydro-12-epi-LTB4 → 20-OH-10,11-dihydro-LTB4 + H2O + NADP+ | endoplasmic reticulum | 1.14.13.30 | CYP4F22 or CYP4F2 or CYP4F3 | 8244977, 9862787 Closed in the default model.
Long-Chain-Fatty-Acid- Coenzyme A Ligase | 10,11-dihydro-12-epi-LTB4 + ATP + CoA → 10,11-dihydro-LTB4-CoA + AMP + PPi | mitochondria | 6.2.1.3 | ACSL4 or ACSL3 or ACSL1 or ACSL6 or ACSL5 | 9784915 Closed in the default model.
Long-Chain-Fatty-Acid- Coenzyme A Ligase | ATP + CoA + 10,11-dihydro-12-epi-LTB4 → 10,11-dihydro-LTB4-CoA + AMP + PPi | endoplasmic reticulum | 6.2.1.3 | ACSL4 or ACSL3 or SLC27A2 or ACSL1 or ACSL6 or ACSL5 | 9784915 Closed in the default model.
Long-Chain-Fatty-Acid- Coenzyme A Ligase | 10,11-dihydro-12-epi-LTB4 + ATP + CoA ⇌ 10,11-dihydro-LTB4-CoA + AMP + PPi | peroxisome | 6.2.1.3 | ACSL4 or ACSL3 or SLC27A2 or ACSL1 or ACSL6 or ACSL5 | 9784915
RE3452C | 3 arachidonate + 5 H+ + 5 O2- → 3 12-peroxy-(5Z,8Z,10E,14Z)-eicosatetraenoate + 4 H2O | cytosol | - | - | 2123555
RE3490C | 15(S)-HPETE → 15(S)-HEPE + H2O | cytosol | 3.1.2.2 | - | 11034610 Closed in the default model.
Formation of 15-Keto-Prostaglandin F2A | NAD+ + prostaglandin F2alpha ⇌ H+ + NADH + 15-Keto-Prostaglandin F2A | cytosol | 1.1.1.141, 1.1.1.196 | HPGD | 21962087
Formation of Thromboxane B2 | H2O + thromboxane A2 ⇌ thromboxane B2 | cytosol | - | - | 21962087

Subsystem: Eicosanoid metabolism